Alanine and aspartate metabolism in Leuconostoc mesenteroides subsp. cremoris ATCC 19254
Subsystem of AGORA 1.03 Leuconostoc mesenteroides subsp. cremoris ATCC 19254, a genome-scale metabolic model of Leuconostoc mesenteroides subsp. cremoris ATCC 19254. It holds 8 reactions and 14 genes.

1. Alanine Racemase (ALAR), EC 5.1.1.1
   L-alanine <=> D-alanine  (cytosol)
   Genes: 586220.3.peg.1274 or 586220.3.peg.1399 and (586220.3.peg.793 or 586220.3.peg.794 or 586220.3.peg.795)

2. D-alanine--D-alanine ligase (EC 6.3.2.4) (ALAALA)
   2 D-alanine + ATP => ADP + D-Alanyl-D-alanine + H+ + phosphate  (cytosol)
   Genes: 586220.3.peg.1472

3. Argininosuccinate Lyase (ARGSL), EC 4.3.2.1
   N(omega)-(L-Arginino)succinate <=> L-argininium(1+) + Fumarate  (cytosol)
   Genes: 586220.3.peg.234 or 586220.3.peg.278

4. argininosuccinate synthase, reversible (ARGSSr)
   L-aspartate(1-) + ATP + L-citrulline <=> AMP + N(omega)-(L-Arginino)succinate + H+ + Diphosphate  (cytosol)
   Genes: 586220.3.peg.279

5. asparagine synthetase (ASNS2), EC 6.3.1.1, 6.3.5.4
   L-aspartate(1-) + ATP + Ammonium => AMP + L-asparagine + H+ + Diphosphate  (cytosol)

6. L-Asparagine Amidohydrolase / Cyanoamino Acid Metabolism / Nitrogen Metabolism Ec:3.5.1.1 Ec:3.5.1.38 (r0127)
   L-asparagine + H2O => L-aspartate(1-) + Ammonium  (cytosol)
   Genes: 586220.3.peg.915

7. L-aspartase (ASPT), EC 4.3.1.1
   L-aspartate(1-) => Fumarate + Ammonium  (cytosol)
   Genes: 586220.3.peg.1632 or 586220.3.peg.913

8. Aspartate Transaminase (ASPTA), EC 2.6.1.1
   2-Oxoglutarate + L-aspartate(1-) <=> L-glutamate(1-) + Oxaloacetate  (cytosol)
   Genes: 586220.3.peg.221 or 586220.3.peg.226